A KEGG organism pathway
Organism: Escherichia coli clone D i2 (Prokaryotes > Bacteria > Enterobacteria > Escherichia)
Derived from the reference map by orthology, which does not show that the pathway is active here.

[Reactions]
5-Fluoromuconolactone => 2-Maleylacetate. 5-Fluoromuconolactone + H2O <=> 2-Maleylacetate + Hydrofluoric acid (R08120, EC 3.1.1.45). Catalysed by carboxymethylenebutenolidase: i02_4366.
4-Fluoromuconolactone => 2-Maleylacetate. 4-Fluoromuconolactone + H2O <=> 2-Maleylacetate + Hydrofluoric acid (R08121, EC 3.1.1.45). Catalysed by carboxymethylenebutenolidase: i02_4366.

Name of this pathway: Fluorobenzoate degradation - Escherichia coli clone D i2
KEGG pathway eld00364
Class: Metabolism > Xenobiotics biodegradation and metabolism
